One subsystem of Lactobacillus reuteri strain 103o (Tjmoutinho/Lactobacillus), a genome-scale metabolic model of Limosilactobacillus reuteri: 7 reactions and 4 genes.
The model file names no subsystems; reactions are grouped by the subsystem or pathway that their identifiers have in BiGG, VMH, KEGG or MetaCyc, so a group may be only a fragment of its pathway.

1. UDP-N-acetylmuramoyl-L-alanyl-D-glutamate:L-lysine gamma-ligase (ADP-forming), EC 6.3.2.7
   ATP + L-Lysine + UDP-N-acetylmuramoyl-L-alanyl-D-glutamate <-> ADP + Phosphate + H+ + UDP-N-acetylmuramoyl-L-alanyl-D-glutamyl-L-lysine  (cytosol)
   Genes: 1598_._346_._peg_._28

2. Undecaprenyl-diphosphate phosphohydrolase, EC 3.6.1.27
   H2O + Bactoprenyl diphosphate -> Phosphate + 2 H+ + Undecaprenylphosphate  (cytosol)

3. UDPMurAc(oyl-L-Ala-D-gamma-Glu-L-Lys-D-Ala-D-Ala):undecaprenyl-phosphate phospho-N-acetylmuramoyl-pentapeptide-transferase, EC 2.7.8.13
   Undecaprenylphosphate + UDPMurAc(oyl-L-Ala-D-gamma-Glu-L-Lys-D-Ala-D-Ala) <-> UMP + MurAc(oyl-L-Ala-D-gamma-Glu-L-Lys-D-Ala-D-Ala)-diphospho- undecaprenol  (cytosol)
   Genes: 1598_._346_._peg_._2210

4. UDP-N-acetylmuramoyl-L-alanyl-gamma-D-glutamyl-meso-2,6-diaminopimeloyl-D-alanyl-D-alanine:undecaprenyl-phosphate phospho-N-acetylmuramoyl-pentapeptide-transferase, EC 2.7.8.13
   Undecaprenylphosphate + UDP-N-acetylmuramoyl-L-alanyl-D-glutamyl-6-carboxy-L-lysyl-D-alanyl- D-alanine <-> UMP + Undecaprenyl-diphospho-N-acetylmuramoyl-L-alanyl-D-glutamyl-meso-2-6-diaminopimeloyl-D-alanyl-D-alanine  (cytosol)
   Genes: 1598_._346_._peg_._2210

5. UDP-N-acetyl-D-glucosamine:undecaprenyl-diphospho-N-acetylmuramoyl-L-alanyl-gamma-D-glutamyl-meso-2,6-diaminopimeloyl-D-alanyl-D-alanine 4-beta-N-acetylglucosaminlytransferase, EC 2.4.1.227
   UDP-N-acetylglucosamine + Undecaprenyl-diphospho-N-acetylmuramoyl-L-alanyl-D-glutamyl-meso-2-6-diaminopimeloyl-D-alanyl-D-alanine <-> UDP + Undecaprenyl-diphospho-N-acetylmuramoyl--N-acetylglucosamine-L-ala-D-glu-meso-2-6-diaminopimeloyl-D-ala-D-ala  (cytosol)
   Genes: 1598_._346_._peg_._2208

6. UDP-N-acetyl-D-glucosamine:N-acetyl-alpha-D-muramyl(oyl-L-Ala-gamma-D-Glu-L-Lys-D-Ala-D-Ala)-diphosphoundecaprenol 4-beta-N-acetylglucosaminlytransferase, EC 2.4.1.227
   UDP-N-acetylglucosamine + MurAc(oyl-L-Ala-D-gamma-Glu-L-Lys-D-Ala-D-Ala)-diphospho- undecaprenol <-> UDP + Undecaprenyl-diphospho-N-acetylmuramoyl-(N-acetylglucosamine)-L-alanyl-gamma-D-glutamyl-L-lysyl-D-alanyl-D-alanine  (cytosol)
   Genes: 1598_._346_._peg_._2208

7. Undecaprenyl-diphospho-N-acetylmuramoyl-(N-acetylglucosamine)-L-alanyl-gamma-D-glutamyl-L-lysyl-D-alanyl-D-alanine:ammonia ligase (ADP-forming), EC 6.3.5.-
   ATP + NH3 + Undecaprenyl-diphospho-N-acetylmuramoyl-(N-acetylglucosamine)-L-alanyl-gamma-D-glutamyl-L-lysyl-D-alanyl-D-alanine -> ADP + Phosphate + H+ + Undecaprenyl-diphospho-N-acetylmuramoyl-(N-acetylglucosamine)-L-alanyl-D-isoglutaminyl-L-lysyl-D-alanyl-D-alanine  (cytosol)
   Genes: 1598_._346_._peg_._35

Genes: 1598_._346_._peg_._2208, 1598_._346_._peg_._2210, 1598_._346_._peg_._28, 1598_._346_._peg_._35

Subsystem: Peptidoglycan biosynthesis